Amino Acid Metabolism in an organism or community that the file does not name
Subsystem of B_fragilis_HM_709 (behzadk/ParaGEM), a genome-scale metabolic model of an organism or community that the file does not name. It holds 9 reactions and 5 genes.
The model file names no subsystems; reactions are grouped by the subsystem or pathway that their identifiers have in BiGG, VMH, KEGG or MetaCyc, so a group may be only a fragment of its pathway.

1. L-alanine dehydrogenase, EC 1.4.1.1
   L-Alanine + H2O + NAD+ => H+ + NADH + Ammonium + Pyruvate  (cytosol)
   Genes: EIK39780_1

2. Carboxyspermidine dehydrogenase, EC 1.5.1.43
   L-Aspartate 4-semialdehyde + H+ + NADPH + Putrescine => H2O + NADP+ + Carboxyspermidine  (cytosol)
   Genes: EIK38171_1

3. Carboxynorspermidine decarboxylase, EC 4.1.1.96
   H+ + Carboxyspermidine => CO2 + Spermidine  (cytosol)
   Genes: EIK40568_1

4. LL-diaminopimelate aminotransferase, EC 2.6.1.83
   LL-2,6-Diaminoheptanedioate + 2-Oxoglutarate => L-Glutamate + H+ + H2O + 2,3,4,5-Tetrahydrodipicolinate  (cytosol)
   Genes: EIK40458_1

5. Ornithine transacetylase, EC 2.3.1.35
   N2-Acetyl-L-ornithine + L-Glutamate <=> N-Acetyl-L-glutamate + Ornithine  (cytosol)

6. Phenylacetate-CoA ligase (hydroxyphenylacetate), EC 6.2.1.-
   ATP + CoA + 4-Hydroxyphenylacetate => AMP + Diphosphate + 4 Hydroxyphenylacetyl CoA C29H42N7O18P3S  (cytosol)
   Genes: EIK40483_1

7. Phenylacetate-CoA ligase (indoleacetate)
   ATP + CoA + Indole 3 acetate => AMP + Diphosphate + S-2-(indol-3-yl)acetyl-CoA  (cytosol)
   Genes: EIK40483_1

8. Phosphoserine:homoserine phosphotransferase
   L-Homoserine + O-Phospho-L-serine => O-Phospho-L-homoserine + L-Serine  (cytosol)

9. Pyridoxal-5-phosphate synthase
   Glyceraldehyde 3-phosphate + L-Glutamine + Alpha-D-Ribose 5-phosphate => L-Glutamate + H+ + 3 H2O + Phosphate + Pyridoxal 5'-phosphate  (cytosol)

Genes: EIK39780_1, EIK40568_1, EIK38171_1, EIK40458_1, EIK40483_1